Generic genome-scale metabolic model of Homo sapiens (QuantitativeBiology/ai-hackathon-humangem): Heme degradation
Organism: Homo sapiens
3 reactions and 3 genes.

- 5 H+ + heme + 3 NADPH + 3 O2 -> biliverdin + CO + Fe2+ + 3 H2O + 3 NADP+ in the cytosol. Heme Oxygenase 1 (EC 1.14.14.18), encoded by HMOX1 or HMOX2. PMID 16356137.
- bilirubin-monoglucuronoside + UDP-glucuronate -> bilirubin-bisglucuronoside + UDP in the endoplasmic reticulum. Bilirubin Di-Glucuronide Production (EC 2.4.1.17), encoded by UGT1A8. PMID 6806320, 19880533.
- bilirubin + UDP-glucuronate <-> bilirubin-monoglucuronoside + UDP in the cytosol. UDP-Glucuronosyltransferase 1-10 Precursor, Cytosol, no gene assigned. PMID 21749716.